Cardiolipin Biosynthesis CL(a-13:0/i-12:0/i-20:0/i-12:0)[rac] (PW381673)

Organism: Homo sapiens
Category: Metabolic

Summary
Cardiolipin (CL) is an important component of the inner mitochondrial membrane where it constitutes about 20% of the total lipid composition. It is essential for the optimal function of numerous enzymes that are involved in mitochondrial energy metabolism (Wikipedia). Cardiolipin biosynthesis occurs mainly in the mitochondria, but there also exists an alternative synthesis route for CDP-diacylglycerol that takes place in the endoplasmic reticulum. This second route may supplement this pathway. All membrane-localized enzymes are coloured dark green in the image. First, dihydroxyacetone phosphate (or glycerone phosphate) from glycolysis is used by the cytosolic enzyme glycerol-3-phosphate dehydrogenase [NAD(+)] to synthesize sn-glycerol 3-phosphate. Second, the mitochondrial outer membrane enzyme glycerol-3-phosphate acyltransferase esterifies an acyl-group to the sn-1 position of sn-glycerol 3-phosphate to form 1-acyl-sn-glycerol 3-phosphate (lysophosphatidic acid or LPA). Third, the enzyme 1-acyl-sn-glycerol-3-phosphate acyltransferase converts LPA into phosphatidic acid (PA or 1,2-diacyl-sn-glycerol 3-phosphate) by esterifying an acyl-group to the sn-2 position of the glycerol backbone. PA is then transferred to the inner mitochondrial membrane to continue cardiolipin synthesis. Fourth, magnesium-dependent phosphatidate cytidylyltransferase catalyzes the conversion of PA into CDP-diacylglycerol. Fifth, CDP-diacylglycerol--glycerol-3-phosphate 3-phosphatidyltransferase synthesizes phosphatidylglycerophosphate (PGP). Sixth, phosphatidylglycerophosphatase and protein-tyrosine phosphatase dephosphorylates PGP to form phosphatidylglycerol (PG). Last, cardiolipin synthase catalyzes the synthesis of cardiolipin by transferring a phosphatidyl group from a second CDP-diacylglycerol to PG. It requires a divalent metal cation cofactor.

Reactions among these elements
1. Dihydroxyacetone phosphate + NADH => Glycerol 3-phosphate + NAD; catalyst: Glycerol-3-phosphate dehydrogenase [NAD(+)], cytoplasmic (GPD1)
2. Anteisotridecanoyl-CoA + Glycerol 3-phosphate => Coenzyme A + LysoPA(a-13:0/0:0); catalyst: Glycerol-3-phosphate acyltransferase (GPAM)
3. LysoPA(a-13:0/0:0) + Isododecanoyl-CoA => PA(a-13:0/i-12:0) + Coenzyme A; catalyst: 1-Acyl-sn-glycerol-3-phosphate acyltransferase epsilon (AGPAT5)
4. Cytidine triphosphate + PA(a-13:0/i-12:0) => Pyrophosphate + CDP-DG(a-13:0/i-12:0); catalyst: Phosphatidate cytidylyltransferase 2 (CDS2)
5. CDP-DG(a-13:0/i-12:0) + Glycerol 3-phosphate => PGP(a-13:0/i-12:0) + Cytidine monophosphate; catalyst: CDP-diacylglycerol--glycerol-3-phosphate 3-phosphatidyltransferase, mitochondrial (PGS1)

Proteins
Glycerol-3-phosphate dehydrogenase [NAD(+)], cytoplasmic (GPD1, P21695); 1-Acyl-sn-glycerol-3-phosphate acyltransferase epsilon (AGPAT5, Q9NUQ2); Phosphatidate cytidylyltransferase 2 (CDS2, O95674); CDP-diacylglycerol--glycerol-3-phosphate 3-phosphatidyltransferase, mitochondrial (PGS1, Q32NB8); Phosphatidylglycerophosphatase and protein-tyrosine phosphatase 1 (PTPMT1, Q8WUK0); Cardiolipin synthase (CRLS1, Q9UJA2); Glycerol-3-phosphate acyltransferase

Genes in the diagram
GPAM

Metabolites
Anteisotridecanoyl-CoA; CDP-DG(a-13:0/i-12:0); CDP-DG(i-20:0/i-12:0); Coenzyme A; Cytidine monophosphate; Cytidine triphosphate; Dihydroxyacetone phosphate; Glycerol 3-phosphate; Hydrogen Ion; Isododecanoyl-CoA; LysoPA(a-13:0/0:0); NAD; NADH; PA(a-13:0/i-12:0); PG(16:0/16:0); PGP(a-13:0/i-12:0); Phosphate; Pyrophosphate; Water

References
PMID 16678169, PMID 21173190, PMID 22409430, PMID 18238778, PMID 16460752